Path2Models BMID000000141592: genome-scale metabolic model of Ramlibacter tataouinensis (strain ATCC BAA-407 / DSM 14655 / LMG 21543 / TTB310)
Generated automatically from KEGG and MetaCyc with the SuBliMinaL Toolbox for the Path2Models project (PMID 24180668). The file also holds 2089 placeholder transport steps without genes, one for each metabolite, which are not listed.

The model has 2123 reactions, 4112 metabolites and 1696 genes. Metabolites by compartment: intracellular 2040, extracellular 2039, biomass 33.
The model assigns no subsystems; reactions are grouped by the KEGG pathway of their KEGG reaction, so a group may be only a fragment of its pathway. Arrows are two-way because the pipeline did not curate directions.

Subsystems (reactions, genes):
- Reactions with no subsystem: 806, 601
- Purine metabolism: 90, 113
- Arginine and proline metabolism: 52, 72
- Pyrimidine metabolism: 50, 63
- Fatty acid biosynthesis: 45, 31
- Pyruvate metabolism: 44, 85
- Glycolysis / Gluconeogenesis: 42, 75
- Glycine, serine and threonine metabolism: 40, 77
- Glyoxylate and dicarboxylate metabolism: 39, 91
- Butanoate metabolism: 37, 73
- Cysteine and methionine metabolism: 37, 46
- Valine, leucine and isoleucine degradation: 35, 52
- Carbon fixation pathways in prokaryotes: 35, 82
- Fatty acid degradation: 34, 53
- Benzoate degradation: 34, 50
- Porphyrin and chlorophyll metabolism: 34, 45
- Methane metabolism: 32, 85
- Phenylalanine, tyrosine and tryptophan biosynthesis: 32, 43
- Amino sugar and nucleotide sugar metabolism: 31, 43
- Carotenoid biosynthesis: 31, 10
- Alanine, aspartate and glutamate metabolism: 30, 59
- Aminobenzoate degradation: 29, 30
- Glycerophospholipid metabolism: 29, 40
- Tryptophan metabolism: 27, 33
- Ubiquinone and other terpenoid-quinone biosynthesis: 27, 22
- Phenylalanine metabolism: 27, 55
- Aminoacyl-tRNA biosynthesis: 27, 54
- Citrate cycle (TCA cycle): 26, 51
- Tyrosine metabolism: 26, 33
- Fatty acid elongation: 25, 35
- One carbon pool by folate: 25, 24
- Pentose phosphate pathway: 24, 43
- Propanoate metabolism: 24, 37
- Valine, leucine and isoleucine biosynthesis: 24, 47
- Folate biosynthesis: 24, 20
- Nicotinate and nicotinamide metabolism: 22, 29
- Carbon fixation in photosynthetic organisms: 19, 39
- Terpenoid backbone biosynthesis: 19, 25
- Chlorocyclohexane and chlorobenzene degradation: 18, 11
- Lipopolysaccharide biosynthesis: 18, 23
- Nitrogen metabolism: 17, 26
- Lysine biosynthesis: 17, 28
- Histidine metabolism: 17, 27
- Glutathione metabolism: 16, 36
- Pantothenate and CoA biosynthesis: 16, 35
- Peptidoglycan biosynthesis: 15, 21
- Vitamin B6 metabolism: 15, 12
- Starch and sucrose metabolism: 14, 17
- Sulfur metabolism: 13, 15
- Fructose and mannose metabolism: 12, 15
- Galactose metabolism: 12, 25
- Cyanoamino acid metabolism: 12, 15
- Biotin metabolism: 12, 15
- Lysine degradation: 11, 27
- beta-Alanine metabolism: 11, 16
- alpha-Linolenic acid metabolism: 11, 22
- Ascorbate and aldarate metabolism: 10, 16
- Biosynthesis of unsaturated fatty acids: 10, 20
- Glycerolipid metabolism: 10, 17
- Riboflavin metabolism: 10, 12
- Selenocompound metabolism: 9, 19
- Thiamine metabolism: 9, 12
- Inositol phosphate metabolism: 8, 8
- Pentose and glucuronate interconversions: 8, 14
- Phenylpropanoid biosynthesis: 8, 3
- D-Glutamine and D-glutamate metabolism: 7, 19
- Styrene degradation: 7, 8
- Chloroalkane and chloroalkene degradation: 7, 7
- Streptomycin biosynthesis: 7, 18
- Naphthalene degradation: 7, 8
- C5-Branched dibasic acid metabolism: 6, 26
- Polycyclic aromatic hydrocarbon degradation: 6, 13
- Dioxin degradation: 6, 13
- Taurine and hypotaurine metabolism: 6, 13
- Phosphonate and phosphinate metabolism: 6, 11
- Xylene degradation: 6, 8
- Steroid degradation: 6, 1
- Geraniol degradation: 5, 11
- Toluene degradation: 5, 4
- Limonene and pinene degradation: 5, 4
- Synthesis and degradation of ketone bodies: 4, 13
- Bisphenol degradation: 4, 1
- Polyketide sugar unit biosynthesis: 4, 13
- Ether lipid metabolism: 4, 1
- Arachidonic acid metabolism: 4, 8
- Nitrotoluene degradation: 4, 4
- Lipoic acid metabolism: 4, 2
- Glucosinolate biosynthesis: 3, 3
- Caprolactam degradation: 3, 6
- D-Arginine and D-ornithine metabolism: 3, 1
- D-Alanine metabolism: 3, 6
- Retinol metabolism: 3, 2
- Biosynthesis of siderophore group nonribosomal peptides: 3, 3
- Novobiocin biosynthesis: 2, 7
- Isoquinoline alkaloid biosynthesis: 2, 5
- Tropane, piperidine and pyridine alkaloid biosynthesis: 2, 9
- Fluorobenzoate degradation: 2, 2
- Linoleic acid metabolism: 2, 2
- Isoflavonoid biosynthesis: 2, 1
- Atrazine degradation: 1, 6
- Benzoxazinoid biosynthesis: 1, 3
- Butirosin and neomycin biosynthesis: 1, 1
- Biosynthesis of vancomycin group antibiotics: 1, 4
- Tetracycline biosynthesis: 1, 4
- Aflatoxin biosynthesis: 1, 4
- Zeatin biosynthesis: 1, 1
- Penicillin and cephalosporin biosynthesis: 1, 3
- Stilbenoid, diarylheptanoid and gingerol biosynthesis: 1, 1
- Biosynthesis of ansamycins: 1, 3
- Ethylbenzene degradation: 1, 3
- Sesquiterpenoid and triterpenoid biosynthesis: 1, 0
- Insect hormone biosynthesis: 1, 0

Biomass reaction BIOMASS_REACTION: glycine + L-tyrosine zwitterion + L-aspartate(1-) + L-lysinium(1+) + L-threonine zwitterion + L-isoleucine zwitterion + L-leucine zwitterion + L-valine zwitterion + L-argininium(1+) + L-asparagine zwitterion + glutamate(1-) + L-glutamine zwitterion + L-proline + L-histidine zwitterion + L-alanine zwitterion + L-serine + L-cysteine zwitterion + L-methionine zwitterion + L-phenylalanine + L-tryptophan zwitterion + AMP + GMP(3-) + CMP + UMP(2-) + dAMP + dGMP(2-) + dCMP(2-) + dTMP + glycogen + ATP => ADP + phosphate + biomass